One subsystem of EMBL GEMs Sphingobium amiense NBRC 102518, a genome-scale metabolic model of Sphingobium amiense NBRC 102518: 30 reactions and 9 genes.
The model file names no subsystems; reactions are grouped by the subsystem or pathway that their identifiers have in BiGG, VMH, KEGG or MetaCyc, so a group may be only a fragment of its pathway.

1. Acetaldehyde reversible transport
   Acetaldehyde [extracellular space] <=> Acetaldehyde [cytosol]
   Genes: none (spontaneous)

2. Alanine-Sodium symporter
   L-Alanine [extracellular space] + Sodium [extracellular space] => L-Alanine [cytosol] + Sodium [cytosol]
   Genes: WP_066699418.1

3. L arganine reversible transport via proton symport
   L-Arginine [extracellular space] + H+ [extracellular space] => L-Arginine [cytosol] + H+ [cytosol]
   Genes: WP_066695858.1

4. ARGtiDF
   L-Arginine [extracellular space] <=> L-Arginine [cytosol]
   Genes: WP_066695858.1

5. Aspartate transport via proton symport (2 H)
   L-Aspartate [extracellular space] + 2 H+ [extracellular space] => L-Aspartate [cytosol] + 2 H+ [cytosol]
   Genes: WP_066699715.1

6. Benzoate transport (diffusion)
   Benzoate [extracellular space] <=> Benzoate [cytosol]
   Genes: none (spontaneous)

7. Choline transport via proton symport
   Choline [extracellular space] + H+ [extracellular space] <=> Choline [cytosol] + H+ [cytosol]

8. CO2 transporter via diffusion
   CO2 [extracellular space] <=> CO2 [cytosol]
   Genes: none (spontaneous)

9. Deoxycytidine transport in via proton symport
   Deoxycytidine [extracellular space] + H+ [extracellular space] => Deoxycytidine [cytosol] + H+ [cytosol]
   Genes: WP_066701252.1

10. Fumarate transport via proton symport (2 H)
   Fumarate [extracellular space] + 2 H+ [extracellular space] => Fumarate [cytosol] + 2 H+ [cytosol]
   Genes: WP_066699715.1

11. D-glucose transport in via proton symport
   D-Glucose [extracellular space] + H+ [extracellular space] => D-Glucose [cytosol] + H+ [cytosol]
   Genes: WP_066701263.1

12. H2O transport via diffusion
   H2O [extracellular space] <=> H2O [cytosol]
   Genes: none (spontaneous)

13. H2St
   Hydrogen sulfide [extracellular space] <=> Hydrogen sulfide [cytosol]
   Genes: none (spontaneous)

14. Lactose transport via proton symport
   H+ [extracellular space] + Lactose [extracellular space] <=> H+ [cytosol] + Lactose [cytosol]

15. L lactate reversible transport via proton symport
   H+ [extracellular space] + L-Lactate [extracellular space] <=> H+ [cytosol] + L-Lactate [cytosol]

16. LYStiDF
   L-Lysine [extracellular space] <=> L-Lysine [cytosol]
   Genes: WP_066695858.1

17. Malate transport via proton symport (2 H)
   2 H+ [extracellular space] + L-Malate [extracellular space] => 2 H+ [cytosol] + L-Malate [cytosol]
   Genes: WP_066699715.1

18. Melibiose transport in via symport
   H+ [extracellular space] + Melibiose [extracellular space] => H+ [cytosol] + Melibiose [cytosol]

19. Sodium proton antiporter  HNA is 11
   Sodium [cytosol] + H+ [extracellular space] => H+ [cytosol] + Sodium [extracellular space]
   Genes: WP_066697828.1

20. Ammonia reversible transport
   Ammonium [extracellular space] <=> Ammonium [cytosol]
   Genes: none (spontaneous)

21. O2 transport  diffusion
   O2 [extracellular space] <=> O2 [cytosol]
   Genes: none (spontaneous)

22. Ornithine transport via diffusion
   Ornithine [extracellular space] <=> Ornithine [cytosol]
   Genes: WP_066695858.1

23. Phosphate reversible transport via symport
   H+ [extracellular space] + Phosphate [extracellular space] <=> H+ [cytosol] + Phosphate [cytosol]
   Genes: WP_066696036.1

24. Pantothenate sodium symporter
   Sodium [extracellular space] + (R)-Pantothenate [extracellular space] <=> Sodium [cytosol] + (R)-Pantothenate [cytosol]

25. L proline reversible transport via proton symport
   H+ [extracellular space] + L-Proline [extracellular space] <=> H+ [cytosol] + L-Proline [cytosol]
   Genes: WP_066700938.1

26. Pyridoxine transport via diffusion
   Pyridoxine [extracellular space] <=> Pyridoxine [cytosol]

27. Spermidine transport out via proton antiport
   Spermidine [cytosol] + H+ [extracellular space] => H+ [cytosol] + Spermidine [extracellular space]
   Genes: WP_066696521.1

28. Succinate transport via proton symport (2 H)
   2 H+ [extracellular space] + Succinate [extracellular space] => 2 H+ [cytosol] + Succinate [cytosol]
   Genes: WP_066699715.1

29. Urea transport via facilitate diffusion
   Urea [extracellular space] <=> Urea [cytosol]

30. Uridine transport in via proton symport
   H+ [extracellular space] + Uridine [extracellular space] => H+ [cytosol] + Uridine [cytosol]
   Genes: WP_066701252.1

Subsystem: Transport, extracellular